Fructose and mannose metabolism in an organism or community that the file does not name
Subsystem of iCTH665 (maranasgroup/iCTH669), a genome-scale metabolic model of an organism or community that the file does not name. It holds 7 reactions and 7 genes.
The model file names no subsystems; reactions are grouped by the subsystem or pathway that their identifiers have in BiGG, VMH, KEGG or MetaCyc, so a group may be only a fragment of its pathway.

- NAD_c + Sorbitol_c -> D Fructose c + H plus c + NADH_c in the cytosol. D sorbitol dehydrogenase  D fructose producing (EC 1.1.1.14, 1.1.1.15), encoded by GenBank_Alcohol_dehydrogenase_GroES_domain_protein_Clo1313_1833 or GenBank_Alcohol_dehydrogenase_GroES_domain_protein_Clo1313_0076.
- ATP_c + D Fructose c -> ADP_c + D-Fructose 1-phosphate + H plus c in the cytosol. ketoexokinase (D-fructose:ATP) (EC 2.7.1.3), no gene assigned.
- D-Fructose 1-phosphate -> Glycerone phosphate c + D Glyceraldehyde c in the cytosol. D-Fructose 1-phosphate D-glyceraldehyde-3-phosphate-lyase (EC 4.1.2.13), encoded by GenBank_fructose__1,6__bisphosphate_aldolase,_class_II_Clo1313_1875.
- GTP_c + H plus c + D Mannose1 phosphate c -> GDP mannose c + PPi_c in the cytosol. Mannose 1 phosphate guanylyltransferase (EC 2.7.7.13), encoded by GenBank_Nucleotidyl_transferase_Clo1313_2633 or GenBank_Nucleotidyl_transferase_Clo1313_0666 or GenBank_Nucleotidyl_transferase_Clo1313_1134.
- L Fuculose1 phosphate c + GTP_c + H plus c -> GDP L fucose c + PPi_c in the cytosol. Fucose-1-phosphate guanylyltransferase (EC 2.7.7.30), no gene assigned.
- GDP L fucose c + NADP_c <-> GDP 4 dehydro D rhamnose c + H plus c + NADPH_c in the cytosol. GDP-L-fucose synthase (EC 1.1.1.271), no gene assigned.
- D mannose 6 phosphate c <-> D fructose 6 phosphate c in the cytosol. D-mannose-6-phosphate aldose-ketose-isomerase (EC 5.3.1.8), encoded by GenBank_mannose__6__phosphate_isomerase,_class_I_Clo1313_0669.